AGORA2 Salmonella enterica subsp enterica serovar Paratyphi C strain: Unassigned
Organism: Salmonella enterica subsp enterica serovar Paratyphi C strain
6 reactions and 20 genes.

reaction | equation | compartment | EC | gene rule | PMID
Oxaloacetate Decarboxylase | H+ + Oxaloacetate -> CO2 + Pyruvate | cytosol | 1.1.1.38, 1.1.1.40, 4.1.1.-, 4.1.1.3 | (SPC_RS00275 or SPC_RS03785 or SPC_RS17005) or (SPC_RS17000 or SPC_RS00270 or SPC_RS03790) or (SPC_RS16995 or SPC_RS03795 or SPC_RS00265) | -
Propanoate:CoA ligase (AMP-forming) irreversible | ATP + H+ + Propionate -> Propinol adenylate + Diphosphate | cytosol | - | SPC_RS21610 or WP_000083877.1 | -
Propinol Adenylate:Coa Ligase (AMP-Forming) Ec:6.2.1.17 Ec:6.2.1.1 | Propinol adenylate + CoA <-> AMP + H+ + Propanoyl-CoA | cytosol | 6.2.1.17 | SPC_RS21610 or WP_000083877.1 | -
ATP:(R)-Glycerate 3-Phosphotransferase Ec:2.7.1.31 | ATP + D-glycerate -> 3-Phospho-D-glycerate + ADP + H+ | cytosol | 2.7.1.31 | (WP_000706331.1 or SPC_RS02655 or SPC_RS15020 or SPC_RS05765 or WP_000706375.1 or WP_000706484.1) or (SPC_RS11360 or SPC_RS06045) | -
Isocitrate:NADP+ Oxidoreductase (Decarboxylating) Ec:1.1.1.42 | Isocitrate + NADP+ <-> oxalatosuccinate(3-) + H+ + NADPH | cytosol | 1.1.1.42 | SPC_RS12490 | -
Oxalosuccinate:NADP+ Oxidoreductase (Decarboxylating) Ec:1.1.1.42 | oxalatosuccinate(3-) + H+ -> 2-Oxoglutarate + CO2 | cytosol | 1.1.1.42 | SPC_RS12490 | -